# Cardiolipin Biosynthesis CL(15:0/18:0/22:0/i-24:0) (SMP0221828)

Organism: Homo sapiens
Category: Metabolite Pathway / Metabolic

## Summary
Cardiolipin (CL) is an important component of the inner mitochondrial membrane where it constitutes about 20% of the total lipid composition. It is essential for the optimal function of numerous enzymes that are involved in mitochondrial energy metabolism (Wikipedia). Cardiolipin biosynthesis occurs mainly in the mitochondria, but there also exists an alternative synthesis route for CDP-diacylglycerol that takes place in the endoplasmic reticulum. This second route may supplement this pathway. All membrane-localized enzymes are coloured dark green in the image. First, dihydroxyacetone phosphate (or glycerone phosphate) from glycolysis is used by the cytosolic enzyme glycerol-3-phosphate dehydrogenase [NAD(+)] to synthesize sn-glycerol 3-phosphate. Second, the mitochondrial outer membrane enzyme glycerol-3-phosphate acyltransferase esterifies an acyl-group to the sn-1 position of sn-glycerol 3-phosphate to form 1-acyl-sn-glycerol 3-phosphate (lysophosphatidic acid or LPA). Third, the enzyme 1-acyl-sn-glycerol-3-phosphate acyltransferase converts LPA into phosphatidic acid (PA or 1,2-diacyl-sn-glycerol 3-phosphate) by esterifying an acyl-group to the sn-2 position of the glycerol backbone. PA is then transferred to the inner mitochondrial membrane to continue cardiolipin synthesis. Fourth, magnesium-dependent phosphatidate cytidylyltransferase catalyzes the conversion of PA into CDP-diacylglycerol. Fifth, CDP-diacylglycerol--glycerol-3-phosphate 3-phosphatidyltransferase synthesizes phosphatidylglycerophosphate (PGP). Sixth, phosphatidylglycerophosphatase and protein-tyrosine phosphatase dephosphorylates PGP to form phosphatidylglycerol (PG). Last, cardiolipin synthase catalyzes the synthesis of cardiolipin by transferring a phosphatidyl group from a second CDP-diacylglycerol to PG. It requires a divalent metal cation cofactor.

## Reactions among these elements
1. Dihydroxyacetone phosphate + NADH => Glycerol 3-phosphate + NAD; enzyme: Glycerol-3-phosphate dehydrogenase [NAD(+)], cytoplasmic (GPD1)
2. CDP-DG(15:0/15:0) + Glycerol 3-phosphate => PGP(15:0/15:0) + Cytidine monophosphate; enzyme: CDP-diacylglycerol--glycerol-3-phosphate 3-phosphatidyltransferase, mitochondrial

## Proteins
Glycerol-3-phosphate dehydrogenase [NAD(+)], cytoplasmic (GPD1, P21695); 1-Acyl-sn-glycerol-3-phosphate acyltransferase epsilon (AGPAT5, Q9NUQ2); Phosphatidate cytidylyltransferase 2 (CDS2, O95674); CDP-diacylglycerol--glycerol-3-phosphate 3-phosphatidyltransferase, mitochondrial (PGS1, Q32NB8); Phosphatidylglycerophosphatase and protein-tyrosine phosphatase 1 (PTPMT1, Q8WUK0); Cardiolipin synthase (CRLS1, Q9UJA2); Glycerol-3-phosphate acyltransferase

## Genes in the diagram
GPAM

## Metabolites
CDP-DG(15:0/15:0); Coenzyme A; Cytidine monophosphate; Cytidine triphosphate; Dihydroxyacetone phosphate; Glycerol 3-phosphate; Hydrogen Ion; LysoPA(15:0/0:0); NAD; NADH; Oleoyl-CoA; PA(15:0/15:0); PG(16:0/16:0); PGP(15:0/15:0); Phosphate; Pyrophosphate; Tetradecanoyl-CoA ; Water

## References
PMID 16678169, PMID 21173190, PMID 22409430, PMID 16460752, PMID 24549054, PMID 7772607, PMID 14702039, PMID 17974005